Nicotinate and nicotinamide metabolism in Olsenella sp. kh2p3
Subsystem of 1797112.0 (lanl/friendlyNets), a genome-scale metabolic model of Olsenella sp. kh2p3. It holds 15 reactions and 14 genes.
The model file names no subsystems; reactions are grouped by the subsystem or pathway that their identifiers have in BiGG, VMH, KEGG or MetaCyc, so a group may be only a fragment of its pathway.

reaction | equation | compartment | EC | gene rule | PMID
NAD+ phosphohydrolase | H2O + NAD -> AMP + 2 H+ + Nicotinamide ribonucleotide | cytosol | 3.6.1.22, 3.6.1.9 | MCR5393637.1 | -
Nicotinamide ribonucleotide phosphohydrolase | Nicotinamide ribonucleotide + H2O -> N-Ribosylnicotinamide + Phosphate | cytosol | 3.1.3.5 | MCR5393684.1 | -
N-Ribosylnicotinamide:orthophosphate ribosyltransferase | Phosphate + N-Ribosylnicotinamide <-> H+ + Nicotinamide + Ribose 1-phosphate | cytosol | 2.4.2.1 | MCR5393582.1 or MCR5393091.1 or MCR5393479.1 | -
Nicotinamide amidohydrolase | Nicotinamide + H2O -> Niacin + NH3 | cytosol | 3.5.1.19, 3.5.1.4 | MCR5392996.1 | -
nicotinic acid mononucleotide pyrophosphorylase | H2O + ATP + PRPP + Niacin -> ADP + Phosphate + PPi + H+ + Nicotinate ribonucleotide | cytosol | 2.4.2.11, 6.3.4.21 | MCR5392872.1 | -
Nicotinate D-ribonucleotide phosphohydrolase | Nicotinate ribonucleotide + H2O -> Nicotinate D-ribonucleoside + Phosphate | cytosol | 3.1.3.5 | MCR5393684.1 or MCR5393493.1 | -
Nicotinate D-ribonucleoside:orthophosphate ribosyltransferase | Phosphate + Nicotinate D-ribonucleoside <-> H+ + Niacin + Ribose 1-phosphate | cytosol | 2.4.2.1 | MCR5393582.1 or MCR5393091.1 or MCR5393479.1 | -
Nicotinate D-ribonucleotide:diphosphate phosphoribosyltransferase | PPi + Nicotinate ribonucleotide <-> PRPP + Niacin | cytosol | 2.4.2.11 | MCR5392872.1 | -
Nicotinate-nucleotide:pyrophosphate phosphoribosyltransferase (carboxylating) | H+ + PRPP + Quinolinate -> CO2 + PPi + Nicotinate ribonucleotide | cytosol | 2.4.2.19 | MCR5393318.1 | -
ATP:nicotinamide-nucleotide adenylyltransferase | ATP + Nicotinate ribonucleotide <-> Deamido-NAD + PPi | cytosol | 2.7.7.1, 2.7.7.18 | MCR5391795.1 | -
deamido-NAD+:ammonia ligase (AMP-forming) | ATP + NH3 + Deamido-NAD -> NAD + PPi + AMP + 2 H+ | cytosol | 6.3.1.5, 6.3.5.1 | MCR5391871.1 | -
ATP:nicotinamide-nucleotide adenylyltransferase | ATP + Nicotinamide ribonucleotide -> NAD + PPi | cytosol | 2.7.7.1, 2.7.7.18 | MCR5391795.1 | -
ATP:NAD+ 2'-phosphotransferase | ATP + NAD -> NADP + ADP + H+ | cytosol | 2.7.1.23 | MCR5393743.1 | -
L-aspartate:oxygen oxidoreductase | O2 + L-Aspartate -> H2O2 + H+ + Iminoaspartate | cytosol | 1.4.3.16 | MCR5393319.1 | -
glycerone phosphate:iminosuccinate alkyltransferase (cyclizing) | Glycerone-phosphate + Iminoaspartate -> Quinolinate + 2 H2O + Phosphate | cytosol | 2.5.1.72 | MCR5393320.1 | -